Cardiolipin Biosynthesis CL(a-13:0/18:2(9Z,11Z)/i-16:0/i-16:0)[rac] (SMP0352733)

Organism: Homo sapiens
Category: Metabolite Pathway / Metabolic

Reactions among these elements
1. Dihydroxyacetone phosphate + NADH => Glycerol 3-phosphate + NAD; enzyme: Glycerol-3-phosphate dehydrogenase [NAD(+)], cytoplasmic (GPD1)
2. Anteisotridecanoyl-CoA + Glycerol 3-phosphate => Coenzyme A + LysoPA(a-13:0/0:0); enzyme: Glycerol-3-phosphate acyltransferase (GPAM)
3. LysoPA(a-13:0/0:0) + (9Z,11Z)-Octadecadienoyl-CoA => PA(a-13:0/18:2(9Z,11Z)) + Coenzyme A; enzyme: 1-Acyl-sn-glycerol-3-phosphate acyltransferase epsilon (AGPAT5)
4. Cytidine triphosphate + PA(a-13:0/18:2(9Z,11Z)) => Pyrophosphate + CDP-DG(a-13:0/18:2(9Z,11Z)); enzyme: Phosphatidate cytidylyltransferase 2 (CDS2)
5. CDP-DG(a-13:0/18:2(9Z,11Z)) + Glycerol 3-phosphate => PGP(a-13:0/18:2(9Z,11Z)) + Cytidine monophosphate; enzyme: CDP-diacylglycerol--glycerol-3-phosphate 3-phosphatidyltransferase, mitochondrial (PGS1)

Proteins
Glycerol-3-phosphate dehydrogenase [NAD(+)], cytoplasmic (GPD1, P21695); 1-Acyl-sn-glycerol-3-phosphate acyltransferase epsilon (AGPAT5, Q9NUQ2); Phosphatidate cytidylyltransferase 2 (CDS2, O95674); CDP-diacylglycerol--glycerol-3-phosphate 3-phosphatidyltransferase, mitochondrial (PGS1, Q32NB8); Phosphatidylglycerophosphatase and protein-tyrosine phosphatase 1 (PTPMT1, Q8WUK0); Cardiolipin synthase (CRLS1, Q9UJA2); Glycerol-3-phosphate acyltransferase

Genes in the diagram
GPAM

Metabolites
(9Z,11Z)-Octadecadienoyl-CoA; Anteisotridecanoyl-CoA; CDP-DG(a-13:0/18:2(9Z,11Z)); CDP-DG(i-16:0/i-16:0); Coenzyme A; Cytidine monophosphate; Cytidine triphosphate; Dihydroxyacetone phosphate; Glycerol 3-phosphate; Hydrogen Ion; LysoPA(a-13:0/0:0); NAD; NADH; PA(a-13:0/18:2(9Z,11Z)); PG(16:0/16:0); PGP(a-13:0/18:2(9Z,11Z)); Phosphate; Pyrophosphate; Water

Summary
Cardiolipin (CL) is an important component of the inner mitochondrial membrane where it constitutes about 20% of the total lipid composition. It is essential for the optimal function of numerous enzymes that are involved in mitochondrial energy metabolism (Wikipedia). Cardiolipin biosynthesis occurs mainly in the mitochondria, but there also exists an alternative synthesis route for CDP-diacylglycerol that takes place in the endoplasmic reticulum. This second route may supplement this pathway. All membrane-localized enzymes are coloured dark green in the image. First, dihydroxyacetone phosphate (or glycerone phosphate) from glycolysis is used by the cytosolic enzyme glycerol-3-phosphate dehydrogenase [NAD(+)] to synthesize sn-glycerol 3-phosphate. Second, the mitochondrial outer membrane enzyme glycerol-3-phosphate acyltransferase esterifies an acyl-group to the sn-1 position of sn-glycerol 3-phosphate to form 1-acyl-sn-glycerol 3-phosphate (lysophosphatidic acid or LPA). Third, the enzyme 1-acyl-sn-glycerol-3-phosphate acyltransferase converts LPA into phosphatidic acid (PA or 1,2-diacyl-sn-glycerol 3-phosphate) by esterifying an acyl-group to the sn-2 position of the glycerol backbone. PA is then transferred to the inner mitochondrial membrane to continue cardiolipin synthesis. Fourth, magnesium-dependent phosphatidate cytidylyltransferase catalyzes the conversion of PA into CDP-diacylglycerol. Fifth, CDP-diacylglycerol--glycerol-3-phosphate 3-phosphatidyltransferase synthesizes phosphatidylglycerophosphate (PGP). Sixth, phosphatidylglycerophosphatase and protein-tyrosine phosphatase dephosphorylates PGP to form phosphatidylglycerol (PG). Last, cardiolipin synthase catalyzes the synthesis of cardiolipin by transferring a phosphatidyl group from a second CDP-diacylglycerol to PG. It requires a divalent metal cation cofactor.

References
PMID 16678169, PMID 21173190, PMID 22409430, PMID 16460752, PMID 24549054, PMID 7772607, PMID 14702039, PMID 17974005